# Cardiolipin Biosynthesis CL(16:1(9Z)/18:1(9Z)/18:4(6Z,9Z,12Z,15Z)/20:5(5Z,8Z,11Z,14Z,17Z)) (SMP0640941)

Organism: Rattus norvegicus
Category: Metabolite Pathway / Metabolic

## Summary
Cardiolipin (CL) is an important component of the inner mitochondrial membrane where it constitutes about 20% of the total lipid composition. It is essential for the optimal function of numerous enzymes that are involved in mitochondrial energy metabolism (Wikipedia). Cardiolipin biosynthesis occurs mainly in the mitochondria, but there also exists an alternative synthesis route for CDP-diacylglycerol that takes place in the endoplasmic reticulum. This second route may supplement this pathway. All membrane-localized enzymes are coloured dark green in the image. First, dihydroxyacetone phosphate (or glycerone phosphate) from glycolysis is used by the cytosolic enzyme glycerol-3-phosphate dehydrogenase [NAD(+)] to synthesize sn-glycerol 3-phosphate. Second, the mitochondrial outer membrane enzyme glycerol-3-phosphate acyltransferase esterifies an acyl-group to the sn-1 position of sn-glycerol 3-phosphate to form 1-acyl-sn-glycerol 3-phosphate (lysophosphatidic acid or LPA). Third, the enzyme 1-acyl-sn-glycerol-3-phosphate acyltransferase converts LPA into phosphatidic acid (PA or 1,2-diacyl-sn-glycerol 3-phosphate) by esterifying an acyl-group to the sn-2 position of the glycerol backbone. PA is then transferred to the inner mitochondrial membrane to continue cardiolipin synthesis. Fourth, magnesium-dependent phosphatidate cytidylyltransferase catalyzes the conversion of PA into CDP-diacylglycerol. Fifth, CDP-diacylglycerol--glycerol-3-phosphate 3-phosphatidyltransferase synthesizes phosphatidylglycerophosphate (PGP). Sixth, phosphatidylglycerophosphatase and protein-tyrosine phosphatase dephosphorylates PGP to form phosphatidylglycerol (PG). Last, cardiolipin synthase catalyzes the synthesis of cardiolipin by transferring a phosphatidyl group from a second CDP-diacylglycerol to PG. It requires a divalent metal cation cofactor.

## References
PMID 15057822, PMID 22673903, PMID 15489334, PMID 15632090